One subsystem of AGORA 1.03 Proteus penneri ATCC 35198, a genome-scale metabolic model of Proteus penneri ATCC 35198: 28 reactions and 32 genes.

reaction | equation | compartment | EC | gene rule | PMID
4-amino-4-deoxychorismate synthase | chorismate + L-glutamine → 4-amino-4-deoxychorismate + L-glutamate(1-) | cytosol | 2.6.1.85 | g.1703.peg.992 or g.1703.peg.3906 or (g.1703.peg.687 or g.1703.peg.659) | -
4-aminobenzoate synthase | 4-amino-4-deoxychorismate → 4-Aminobenzoate + H+ + pyruvate | cytosol | 4.1.3.38 | g.1703.peg.3168 or g.1703.peg.3228 | -
dihydropteroate synthase | 2-Amino-4-hydroxy-6-hydroxymethyl-7,8-dihydropteridine + 4-Aminobenzoate → Dihydropteroate + H2O | cytosol | - | g.1703.peg.1213 | -
dihydrofolate synthase | ATP + Dihydropteroate + L-glutamate(1-) → ADP + 7,8-Dihydrofolate + H+ + phosphate | cytosol | 6.3.2.12, 6.3.2.17 | g.1703.peg.2409 and g.1703.peg.2409 | -
dihydrofolate reductase | 7,8-Dihydrofolate + NADP+ ⇌ Folate + NADPH | cytosol | - | g.1703.peg.2340 | -
Dihydrofolate Reductase | 7,8-Dihydrofolate + H+ + NADPH ⇌ NADP+ + 5,6,7,8-Tetrahydrofolate | cytosol | 1.5.1.3 | g.1703.peg.2340 | -
TetrahydrofolateL-glutamate gamma-ligase (ADP-forming) | ATP + L-glutamate(1-) + 5,6,7,8-Tetrahydrofolate → ADP + H+ + phosphate + Tetrahydrofolyl-[Glu](2) | cytosol | 6.3.2.17 | g.1703.peg.2409 and g.1703.peg.2409 | -
Formate-Tetrahydrofolate Ligase | ATP + Formate + 5,6,7,8-Tetrahydrofolate → 10-Formyltetrahydrofolate + ADP + phosphate | cytosol | - | g.1703.peg.3725 or g.1703.peg.3973 or g.1703.peg.3611 | -
Folylpolyglutamate Synthetase (10Fthf) | 10-Formyltetrahydrofolate + ATP + 4 L-glutamate(1-) → 10-formyltetrahydrofolate-[Glu](5) + ADP + 3 H2O + H+ + phosphate | cytosol | - | g.1703.peg.2409 and g.1703.peg.2409 | -
formyltetrahydrofolate deformylase | 10-Formyltetrahydrofolate + H2O → Formate + H+ + 5,6,7,8-Tetrahydrofolate | cytosol | 3.5.1.10 | g.1703.peg.2324 | -
Glutamate formiminotransferase (EC 2.1.2.5) @ Glutamate formyltransferase | 5-Formiminotetrahydrofolate + L-glutamate(1-) ⇌ N-Formimidoyl-L-glutamate + H+ + 5,6,7,8-Tetrahydrofolate | cytosol | - | g.1703.peg.1090 | -
Glycine Cleavage System | Glycine + NAD+ + 5,6,7,8-Tetrahydrofolate → CO2 + 5,10-Methylenetetrahydrofolate + NADH + Ammonium | cytosol | 1.4.4.2, 1.8.1.4, 2.1.2.10 | g.1703.peg.4166 | -
methylenetetrahydrofolate reductase NADPH2 | 5-Methyltetrahydrofolate + NADP+ ⇌ 2 H+ + 5,10-Methylenetetrahydrofolate + NADPH | cytosol | - | g.1703.peg.598 or g.1703.peg.801 | -
Methylenetetrahydrofolate Dehydrogenase (NADP) | 5,10-Methylenetetrahydrofolate + NADP+ ⇌ 5,10-Methenyltetrahydrofolate + NADPH | cytosol | 1.5.1.5 | g.1703.peg.4032 and g.1703.peg.4032 | -
aminomethyltransferase | 5-formyltetrahydrofolate(2-) + H+ ⇌ H2O + 5,10-Methenyltetrahydrofolate | cytosol | - | g.1703.peg.4166 | -
Methenyltetrahydrofolate Cyclohydrolase | H2O + 5,10-Methenyltetrahydrofolate ⇌ 10-Formyltetrahydrofolate + H+ | cytosol | 1.5.1.15, 3.5.4.9 | (g.1703.peg.3973 or g.1703.peg.3725 or g.1703.peg.3611) or (g.1703.peg.4032 and g.1703.peg.4032) | -
5-Methyltetrahydrofolate:NAD+ Oxidoreductase / Ec:1.5.1.20 | 5-Methyltetrahydrofolate + NAD+ ⇌ 2 H+ + 5,10-Methylenetetrahydrofolate + NADH | cytosol | - | g.1703.peg.598 or g.1703.peg.801 | -
dihydropteroate synthase | 2-Amino-4-hydroxy-6-hydroxymethyl-7,8-dihydropteridine diphosphate + 4-Aminobenzoate → Dihydropteroate + Diphosphate | cytosol | 2.5.1.15 | g.1703.peg.1213 | -
alkaline phosphatase (Dihydroneopterin) | 7,8-dihydroneopterin 3-triphosphate(4-) + 3 H2O → Dihydroneopterin + 2 H+ + 3 phosphate | cytosol | 3.1.3.1 | g.1703.peg.2503 or g.1703.peg.2809 or g.1703.peg.2648 | -
dihydroneopterin aldolase | Dihydroneopterin → 2-Amino-4-hydroxy-6-hydroxymethyl-7,8-dihydropteridine + glycolaldehyde | cytosol | - | g.1703.peg.2607 | -
2-amino-4-hydroxy-6-hydroxymethyldihydropteridine diphosphokinase | 2-Amino-4-hydroxy-6-hydroxymethyl-7,8-dihydropteridine + ATP → 2-Amino-4-hydroxy-6-hydroxymethyl-7,8-dihydropteridine diphosphate + AMP + H+ | cytosol | - | g.1703.peg.1045 | -
Meso-diaminopimelate D-dehydrogenase | meso-2,6-Diaminoheptanedioate + H2O + NADP+ ⇌ H+ + L-2-Amino-6-oxopimelate + NADPH + Ammonium | cytosol | - | g.1703.peg.1457 | -
Dihydroneopterin triphosphate pyrophosphatase | 7,8-dihydroneopterin 3-triphosphate(4-) + H2O → Dihydroneopterin monophosphate + H+ + Diphosphate | cytosol | 3.6.1.67 | g.1703.peg.2862 or g.1703.peg.2709 | -
5-Formethyltetrahydrofolate Cyclo-Ligase | 5-formyltetrahydrofolate(2-) + ATP → ADP + 5,10-Methenyltetrahydrofolate + phosphate | cytosol | 6.3.3.2 | g.1703.peg.4748 or g.1703.peg.4499 or g.1703.peg.4524 | -
GTP 7, 8-8, 9-Dihydrolase | GTP + H2O → Formamidopyrimidine nucleoside triphosphate | cytosol | 3.5.4.16 | g.1703.peg.3659 or g.1703.peg.3120 or g.1703.peg.3283 | -
Formamidopyrimidine Nucleoside Triphosphate 7, 8-8, 9-Dihydrolase | Formamidopyrimidine nucleoside triphosphate + H2O → 2,5-Diaminopyrimidine nucleoside triphosphate + Formate + H+ | cytosol | 3.5.4.16 | g.1703.peg.3283 or g.1703.peg.3659 or g.1703.peg.3120 | -
GTP 7, 8-8, 9-Dihydrolase | 2,5-Diaminopyrimidine nucleoside triphosphate → 2,5-Diamino-6-(5-triphosphoryl-3,4-trihydroxy-2-oxopentyl)- amino-4-oxopyrimidine | cytosol | 3.5.4.16 | g.1703.peg.3120 or g.1703.peg.3659 or g.1703.peg.3283 | -
2-Amino-4-Hydroxy-6- (Erythro-1, 2, 3-Trihydroxypropyl) Dihydropteridine Triphosphate 7, 8-8, 9-Dihydrolase | 7,8-dihydroneopterin 3-triphosphate(4-) + H2O → 2,5-Diamino-6-(5-triphosphoryl-3,4-trihydroxy-2-oxopentyl)- amino-4-oxopyrimidine | cytosol | 3.5.4.16 | g.1703.peg.3120 or g.1703.peg.3659 or g.1703.peg.3283 | -

Genes: g.1703.peg.3168, g.1703.peg.3228, g.1703.peg.992, g.1703.peg.3906, g.1703.peg.687, g.1703.peg.659, g.1703.peg.2503, g.1703.peg.2809, g.1703.peg.2648, g.1703.peg.1457, g.1703.peg.2340, g.1703.peg.2409, g.1703.peg.2607, g.1703.peg.1213, g.1703.peg.2862, g.1703.peg.2709, g.1703.peg.4166, g.1703.peg.4748, g.1703.peg.4499, g.1703.peg.4524, g.1703.peg.2324, g.1703.peg.3725, g.1703.peg.3973, g.1703.peg.3611, g.1703.peg.1090, g.1703.peg.1045, g.1703.peg.598, g.1703.peg.801, g.1703.peg.4032, g.1703.peg.3659, g.1703.peg.3120, g.1703.peg.3283

Subsystem: Folate metabolism